mbry_add_bio_from_modelseed (xinlia/BuildGEM): Fatty acid biosynthesis
Organism: Methylocystis bryophila
44 reactions.
The model file names no subsystems; reactions are grouped by the subsystem or pathway that their identifiers have in BiGG, VMH, KEGG or MetaCyc, so a group may be only a fragment of its pathway.

reaction | equation | compartment | EC | gene rule | PMID
Hexadecanoyl-[acyl-carrier protein]:malonyl-CoA C-acyltransferase(decarboxylating, oxoacyl- and enoyl-reducing) | NAD + hexadecanoyl-acp ⇌ (2E)-Hexadecenoyl-[acp] + NADH + H+ | cytosol | 1.3.1.9, 2.3.1.86 | - | -
(3R)-3-Hydroxypalmitoyl-[acyl-carrier-protein] hydro-lyase | 2 H+ + R-3-hydroxypalmitoyl-acyl-carrierprotein- ⇌ H2O + (2E)-Hexadecenoyl-[acp] | cytosol | 2.3.1.85, 2.3.1.86, 4.2.1.61 | - | -
Hexadecanoyl-[acyl-carrier protein:malonyl-CoA C-acyltransferase(decarboxylating, oxoacyl- and enoyl-reducing and thioester-hydrolysing) | NADP + hexadecanoyl-acp ⇌ NADPH + H+ + (2E)-Hexadecenoyl-[acp] | cytosol | 1.3.1.10, 2.3.1.85 | - | -
(3R)-3-Hydroxypalmitoyl-[acyl-carrier-protein]:NADP+ oxidoreductase | R-3-hydroxypalmitoyl-acyl-carrierprotein- + NADP + 2 H+ ⇌ NADPH + 3-oxohexadecanoyl-acp | cytosol | 1.1.1.100, 2.3.1.85, 2.3.1.86 | - | -
Tetradecanoyl-[acyl-carrier protein]:malonyl-CoA C-acyltransferase(decarboxylating, oxoacyl- and enoyl-reducing) | NAD + Myristoyl-ACP ⇌ (2E)-Tetradecenoyl-[acp] + NADH + 2 H+ | cytosol | 1.3.1.9, 2.3.1.86 | - | -
(3R)-3-Hydroxypalmitoyl-[acyl-carrier-protein] hydro-lyase | HMA ⇌ H2O + (2E)-Tetradecenoyl-[acp] | cytosol | 2.3.1.85, 2.3.1.86, 4.2.1.59 | - | -
Tetradecanoyl-[acyl-carrier protein]:malonyl-CoA C-acyltransferase(decarboxylating, oxoacyl- and enoyl-reducing and thioester-hydrolysing) | NADP + Myristoyl-ACP ⇌ NADPH + 2 H+ + (2E)-Tetradecenoyl-[acp] | cytosol | 1.3.1.10, 2.3.1.85 | - | -
(3R)-3-Hydroxytetradecanoyl-[acyl-carrier-protein]:NADP+ oxidoreductase | HMA + NADP ⇌ NADPH + 3-oxotetradecanoyl-acp | cytosol | 1.1.1.100, 2.3.1.85, 2.3.1.86 | - | -
Dodecanoyl-[acyl-carrier protein]:malonyl-CoA C-acyltransferase(decarboxylating, oxoacyl- and enoyl-reducing) | NAD + Dodecanoyl-ACP ⇌ (2E)-Dodecenoyl-[acp] + NADH + 2 H+ | cytosol | 1.3.1.9, 2.3.1.86 | - | -
(3R)-3-Hydroxybutanoyl-[acyl-carrier-protein] hydro-lyase | D-3-Hydroxydodecanoyl-[acp] ⇌ H2O + (2E)-Dodecenoyl-[acp] | cytosol | 2.3.1.85, 2.3.1.86, 4.2.1.58 | - | -
Dodecanoyl-[acyl-carrier protein]: malonyl-CoA C-acyltransferase(decarboxylating, oxoacyl- and enoyl-reducing and thioester-hydrolysing) | NADP + Dodecanoyl-ACP ⇌ NADPH + 2 H+ + (2E)-Dodecenoyl-[acp] | cytosol | 1.3.1.10, 1.3.1.39, 2.3.1.85 | - | -
(3R)-3-Hydroxydodecanoyl-[acyl-carrier-protein]:NADP+ oxidoreductase | D-3-Hydroxydodecanoyl-[acp] + NADP ⇌ NADPH + 3-oxododecanoyl-acp | cytosol | 1.1.1.100, 2.3.1.85, 2.3.1.86 | - | -
Decanoyl-[acyl-carrier protein]:malonyl-CoA C-acyltransferase(decarboxylating, oxoacyl- and enoyl-reducing) | NAD + Decanoyl-ACP ⇌ (2E)-Decenoyl-[acp] + NADH + 2 H+ | cytosol | 1.3.1.9, 2.3.1.86 | - | -
(3R)-3-Hydroxybutanoyl-[acyl-carrier-protein] hydro-lyase | (R)-3-Hydroxydecanoyl-[acyl-carrier protein] ⇌ H2O + H+ + (2E)-Decenoyl-[acp] | cytosol | 2.3.1.85, 2.3.1.86, 4.2.1.58 | - | -
decenoyl-[acyl-carrier-protein] delta2-trans-delta3-cis-isomerase | (2E)-Decenoyl-[acp] ⇌ cis-3-Decenoyl-[acyl-carrier protein] | cytosol | 5.3.3.14 | - | -
Decanoyl-[acyl-carrier protein]:malonyl-CoA C-acyltransferase(decarboxylating, oxoacyl- and enoyl-reducing and thioester-hydrolysing) | NADP + Decanoyl-ACP ⇌ NADPH + 2 H+ + (2E)-Decenoyl-[acp] | cytosol | 1.3.1.10, 2.3.1.85 | - | -
(3R)-3-Hydroxydecanoyl-[acyl-carrier-protein]:NADP+ oxidoreductase | (R)-3-Hydroxydecanoyl-[acyl-carrier protein] + NADP ⇌ NADPH + H+ + 3-oxodecanoyl-acp | cytosol | 1.1.1.100, 2.3.1.85, 2.3.1.86 | - | -
Octanoyl-[acyl-carrier protein]:malonyl-CoA C-acyltransferase(decarboxylating, oxoacyl- and enoyl-reducing) | NAD + Octanoyl-ACP ⇌ (2E)-Octenoyl-[acp] + NADH + H+ | cytosol | 1.3.1.9, 2.3.1.86 | - | -
(3R)-3-Hydroxybutanoyl-[acyl-carrier-protein] hydro-lyase | (R)-3-Hydroxyoctanoyl-[acyl-carrier protein] ⇌ H2O + (2E)-Octenoyl-[acp] | cytosol | 2.3.1.85, 2.3.1.86, 4.2.1.58 | - | -
Octanoyl-[acyl-carrier protein]:malonyl-CoA C-acyltransferase(decarboxylating, oxoacyl- and enoyl-reducing and thioester-hydrolysing) | NADP + Octanoyl-ACP ⇌ NADPH + H+ + (2E)-Octenoyl-[acp] | cytosol | 1.3.1.10, 1.3.1.39, 2.3.1.85 | - | -
(3R)-3-Hydroxyoctanoyl-[acyl-carrier-protein]:NADP+ oxidoreductase | (R)-3-Hydroxyoctanoyl-[acyl-carrier protein] + NADP ⇌ NADPH + H+ + 3-oxooctanoyl-acp | cytosol | 1.1.1.100, 2.3.1.85, 2.3.1.86 | - | -
Hexanoyl-[acyl-carrier protein]:malonyl-CoA C-acyltransferase(decarboxylating, oxoacyl- and enoyl-reducing) | NAD + Hexanoyl-ACP ⇌ (2E)-Hexenoyl-[acp] + NADH + H+ | cytosol | 1.3.1.9, 2.3.1.86 | - | -
(3R)-3-Hydroxybutanoyl-[acyl-carrier-protein] hydro-lyase | D-3-Hydroxyhexanoyl-[acp] ⇌ H2O + (2E)-Hexenoyl-[acp] | cytosol | 2.3.1.85, 2.3.1.86, 4.2.1.58 | - | -
Hexanoyl-[acyl-carrier protein]:oxoacyl- and enoyl-reducing and thioester-hydrolysing) | NADP + Hexanoyl-ACP ⇌ NADPH + H+ + (2E)-Hexenoyl-[acp] | cytosol | 1.3.1.10, 1.3.1.39, 2.3.1.85 | - | -
(3R)-3-Hydroxyhexanoyl-[acyl-carrier-protein]:NADP+ oxidoreductase | D-3-Hydroxyhexanoyl-[acp] + NADP ⇌ NADPH + 3-Oxohexanoyl-[acp] | cytosol | 1.1.1.100, 2.3.1.85, 2.3.1.86 | - | -
Butyryl-[acyl-carrier protein]:malonyl-CoA C-acyltransferase(decarboxylating, oxoacyl- and enoyl-reducing) | NAD + Butyryl-ACP ⇌ But-2-enoyl-[acyl-carrier protein] + NADH + 2 H+ | cytosol | 1.3.1.9, 2.3.1.86 | - | -
(3R)-3-Hydroxybutanoyl-[acyl-carrier-protein] hydro-lyase | (R)-3-Hydroxybutanoyl-[acyl-carrier protein] ⇌ H2O + But-2-enoyl-[acyl-carrier protein] | cytosol | 4.2.1.58 | - | -
Butyryl-[acyl-carrier protein]:malonyl-CoA C-acyltransferase(decarboxylating, oxoacyl- and enoyl-reducing and thioester-hydrolysing) | NADP + Butyryl-ACP ⇌ NADPH + 2 H+ + But-2-enoyl-[acyl-carrier protein] | cytosol | 1.3.1.10 | - | -
(3R)-3-Hydroxybutanoyl-[acyl-carrier protein]:NADP+ oxidoreductase | NADP + (R)-3-Hydroxybutanoyl-[acyl-carrier protein] ⇌ Acetoacetyl-ACP + NADPH | cytosol | 1.1.1.100, 2.3.1.85, 2.3.1.86 | - | -
Acetyl-CoA:carbon-dioxide ligase (ADP-forming) | H2CO3 + ATP + Acetyl-CoA ⇌ ADP + Phosphate + H+ + Malonyl-CoA | cytosol | 6.4.1.2 | - | -
Malonyl-CoA:[acyl-carrier-protein] S-malonyltransferase | Malonyl-CoA + H+ + ACP → CoA + Malonyl-acyl-carrierprotein- | cytosol | 2.3.1.39, 2.3.1.85, 2.3.1.86 | - | -
3oxoacyl-acp synthase (c18:0) | hexadecanoyl-acp + Malonyl-acyl-carrierprotein- + H+ → ACP + 3-Oxostearoyl-[acp] + CO2 | cytosol | 2.3.1.-, 2.3.1.179, 2.3.1.41 | - | -
3oxoacyl-acp reductase (c18:0) | NADPH + H+ + 3-Oxostearoyl-[acp] ⇌ NADP + 3-Hydroxystearoyl-[acp] | cytosol | 1.1.1.100 | - | -
3hydroxyacyl-acp dehydratase (c18:0) | 3-Hydroxystearoyl-[acp] ⇌ H2O + (2E)-Octadecenoyl-[acp] | cytosol | 4.2.1.- | - | -
rxn07579 | (2E)-Octadecenoyl-[acp] + NADH + H+ ⇌ Stearoyl-[acyl-carrier protein] + NAD | cytosol | 1.3.1.-, 1.3.1.9 | - | -
Tetradecanoyl-[acyl-carrier protein]:malonyl-[acyl-carrier-protein] C-acyltransferase (decarboxylating) | Myristoyl-ACP + Malonyl-acyl-carrierprotein- → 3-oxohexadecanoyl-acp + CO2 + ACP | cytosol | 2.3.1.179, 2.3.1.180, 2.3.1.41 | - | -
dodecanoyl-[acyl-carrier-protein]:malonyl-[acyl-carrier-protein] C-acyltransferase (decarboxylating) | Dodecanoyl-ACP + Malonyl-acyl-carrierprotein- → 3-oxotetradecanoyl-acp + CO2 + ACP | cytosol | 2.3.1.179, 2.3.1.180, 2.3.1.41 | - | -
Decanoyl-[acyl-carrier protein]:malonyl-[acyl-carrier-protein] C-acyltransferase (decarboxylating) | Decanoyl-ACP + Malonyl-acyl-carrierprotein- → 3-oxododecanoyl-acp + CO2 + ACP | cytosol | 2.3.1.179, 2.3.1.180, 2.3.1.41 | - | -
Octanoyl-[acyl-carrier protein]:malonyl-[acyl-carrier-protein] C-acyltransferase (decarboxylating) | Octanoyl-ACP + Malonyl-acyl-carrierprotein- → 3-oxodecanoyl-acp + CO2 + ACP | cytosol | 2.3.1.179, 2.3.1.180, 2.3.1.41 | - | -
hexanoyl-[acyl-carrier protein]:malonyl-[acyl-carrier-protein] C-acyltransferase (decarboxylating) | Hexanoyl-ACP + H+ + Malonyl-acyl-carrierprotein- → 3-oxooctanoyl-acp + CO2 + ACP | cytosol | 2.3.1.179, 2.3.1.180, 2.3.1.41 | - | -
butyryl-[acyl-carrier protein]:malonyl-[acyl-carrier-protein] C-acyltransferase (decarboxylating) | Butyryl-ACP + Malonyl-acyl-carrierprotein- → 3-Oxohexanoyl-[acp] + CO2 + ACP | cytosol | 2.3.1.179, 2.3.1.180, 2.3.1.41 | - | -
Acyl-[acyl-carrier-protein]:malonyl-[acyl-carrier-protein] C-acyltransferase (decarboxylating) | Acetyl-ACP + Malonyl-acyl-carrierprotein- → CO2 + Acetoacetyl-ACP + ACP | cytosol | 2.3.1.179, 2.3.1.180, 2.3.1.41 | - | -
FabH | Acetyl-CoA + Malonyl-acyl-carrierprotein- → CoA + CO2 + Acetoacetyl-ACP | cytosol | 2.3.1.180 | - | -
Palmitate:CoA ligase (AMP-forming) | Palmitate + ATP + CoA → Palmitoyl-CoA + PPi + AMP + H+ | cytosol | 6.2.1.3 | - | -